Glycosphingolipid biosynthesis-ganglio series in Homo sapiens
Subsystem of blankName (saracardoso/Metabolic_Models), a genome-scale metabolic model of Homo sapiens. It holds 32 reactions and 24 genes.

1. MAR00815, EC 2.4.1.92
   LacCer pool + UDP-N-acetyl-D-galactosamine → GA2 + H+ + UDP  (cytosol)
   Genes: B4GALNT1
   KEGG R05938; MetaNetX MNXR108205 Closed in the default model.

2. MAR00816, EC 2.4.1.62
   GA2 + UDP-galactose → GA1 + H+ + UDP  (cytosol)
   Genes: B3GALT4
   KEGG R05956; MetaNetX MNXR109323 Closed in the default model.

3. MAR00817, EC 2.4.99.4
   CMP-N-acetylneuraminate + GA1 → CMP + GM1b + H+  (cytosol)
   Genes: ST3GAL1 or ST3GAL4 or ST3GAL2
   KEGG R05957; MetaNetX MNXR109963

4. MAR00822, EC 2.4.99.-
   CMP-N-acetylneuraminate + GM1b → CMP + GD1c + H+  (cytosol)
   Genes: ST8SIA5
   KEGG R05958; MetaNetX MNXR104587 Closed in the default model.

5. MAR00823, EC 2.4.99.-, 2.4.99.7
   CMP-N-acetylneuraminate + GM1b → CMP + GD1a + H+  (cytosol)
   Genes: ST6GALNAC5 or ST6GALNAC4 or ST6GALNAC6 or ST6GALNAC3
   KEGG R05959; MetaNetX MNXR109964

6. MAR00838, EC 3.2.1.18
   GD1a + H2O → GM1 + N-acetylneuraminate  (cytosol)
   Genes: NEU2 or NEU3 or NEU4 or NEU1
   KEGG R06253; MetaNetX MNXR109025

7. MAR00830, EC 3.2.1.23
   GM1 + H2O → galactose + GM2  (cytosol)
   Genes: LCT and GLB1L and GLB1 and TMPPE
   KEGG R06010; MetaNetX MNXR109012, MNXR124157

8. MAR00828, EC 3.2.1.52
   GM2 + H2O → GM3 + N-acetylgalactosamine  (cytosol)
   Genes: HEXB or HEXD or HEXA
   KEGG R06004; MetaNetX MNXR108983

9. MAR00825, EC 3.2.1.18
   GM3 + H2O → LacCer pool + N-acetylneuraminate  (cytosol)
   Genes: NEU2 or NEU3 or NEU4 or NEU1
   KEGG R05999; MetaNetX MNXR108206

10. MAR00824, EC 2.4.99.9
   CMP-N-acetylneuraminate + LacCer pool → CMP + GM3 + H+  (cytosol)
   Genes: ST3GAL5
   KEGG R05937; MetaNetX MNXR108203 Closed in the default model.

11. MAR00827, EC 2.4.1.92
   GM3 + UDP-N-acetyl-D-galactosamine → GM2 + H+ + UDP  (cytosol)
   Genes: B4GALNT1
   KEGG R05939; MetaNetX MNXR108982 Closed in the default model.

12. MAR00829, EC 2.4.1.62
   GM2 + UDP-galactose → GM1 + H+ + UDP  (cytosol)
   Genes: B3GALT4
   KEGG R05941; MetaNetX MNXR109010 Closed in the default model.

13. MAR00837, EC 2.4.99.4
   CMP-N-acetylneuraminate + GM1 → CMP + GD1a + H+  (cytosol)
   Genes: ST3GAL1 or ST3GAL4 or ST3GAL2
   KEGG R05942; MetaNetX MNXR109023

14. MAR00839, EC 2.4.99.-
   CMP-N-acetylneuraminate + GD1a → CMP + GT1a + H+  (cytosol)
   Genes: ST8SIA5
   KEGG R05943; MetaNetX MNXR109029 Closed in the default model.

15. MAR00854, EC 2.4.99.8
   CMP-N-acetylneuraminate + GT1a → CMP + GQ1b + H+  (cytosol)
   Genes: ST8SIA1
   KEGG R05995; MetaNetX MNXR109325 Closed in the default model.

16. MAR00847, EC 3.2.1.18
   GQ1b + H2O → GT1b + N-acetylneuraminate  (cytosol)
   Genes: NEU2 or NEU3 or NEU4 or NEU1
   KEGG R05996; MetaNetX MNXR109327

17. MAR00845, EC 3.2.1.18
   GT1b + H2O → GD1b + N-acetylneuraminate  (cytosol)
   Genes: NEU2 or NEU3 or NEU4 or NEU1
   KEGG R05998; MetaNetX MNXR109328

18. MAR00844, EC 2.4.99.4
   CMP-N-acetylneuraminate + GD1b → CMP + GT1b + H+  (cytosol)
   Genes: ST3GAL1 or ST3GAL4 or ST3GAL2
   KEGG R05949; MetaNetX MNXR104548

19. MAR00846, EC 2.4.99.-
   CMP-N-acetylneuraminate + GT1b → CMP + GQ1b + H+  (cytosol)
   Genes: ST8SIA5
   KEGG R05950; MetaNetX MNXR109326 Closed in the default model.

20. MAR00848, EC 2.4.99.-
   CMP-N-acetylneuraminate + GT1b → CMP + GQ1balpha + H+  (cytosol)
   Genes: ST6GALNAC6
   KEGG R05951; MetaNetX MNXR104575 Closed in the default model.

21. MAR00853, EC 2.4.99.8
   CMP-N-acetylneuraminate + GD1a → CMP + GT1b + H+  (cytosol)
   Genes: ST8SIA1
   KEGG R06000; MetaNetX MNXR109030 Closed in the default model.

22. MAR00852, EC 2.4.99.8
   CMP-N-acetylneuraminate + GM1 → CMP + GD1b + H+  (cytosol)
   Genes: ST8SIA1
   KEGG R06005; MetaNetX MNXR109024 Closed in the default model.

23. MAR00850, EC 3.2.1.18
   GM2 + H2O → GA2 + N-acetylneuraminate  (cytosol)
   Genes: NEU2 or NEU3 or NEU4 or NEU1
   KEGG R06012; MetaNetX MNXR109013 Closed in the default model.

24. MAR00821, EC 3.2.1.52
   GA2 + H2O → LacCer pool + N-acetylgalactosamine  (cytosol)
   Genes: HEXB or HEXD or HEXA
   KEGG R06001; MetaNetX MNXR108207

25. MAR00849, EC 2.4.99.9
   CMP-N-acetylneuraminate + GA2 → CMP + GM2 + H+  (cytosol)
   Genes: ST6GALNAC2 or ST3GAL5
   KEGG R06007; MetaNetX MNXR109009 Closed in the default model.

26. MAR00851, EC 2.4.99.8
   CMP-N-acetylneuraminate + GM2 → CMP + GD2 + H+  (cytosol)
   Genes: ST8SIA1
   KEGG R06009; MetaNetX MNXR109011 Closed in the default model.

27. MAR00843, EC 2.4.1.62
   GD2 + UDP-galactose → GD1b + H+ + UDP  (cytosol)
   Genes: B3GALT4
   KEGG R05948; MetaNetX MNXR96162 Closed in the default model.

28. MAR00841, EC 2.4.99.8
   CMP-N-acetylneuraminate + GM3 → CMP + GD3 + H+  (cytosol)
   Genes: ST8SIA1
   KEGG R05940; MetaNetX MNXR108981 Closed in the default model.

29. MAR00842, EC 2.4.1.92
   GD3 + UDP-N-acetyl-D-galactosamine → GD2 + H+ + UDP  (cytosol)
   Genes: B4GALNT1
   KEGG R05946; MetaNetX MNXR99981 Closed in the default model.

30. MAR00855, EC 2.4.99.8, 2.4.99.-
   CMP-N-acetylneuraminate + GD3 → CMP + GT3 + H+  (cytosol)
   Genes: ST8SIA5 or ST8SIA1
   KEGG R05947; MetaNetX MNXR109961 Closed in the default model.

31. MAR00819, EC 3.2.1.23
   GA1 + H2O → GA2 + galactose  (cytosol)
   Genes: LCT and GLB1L and GLB1 and TMPPE
   KEGG R05994; MetaNetX MNXR109324

32. MAR00820, EC 2.4.99.9
   CMP-N-acetylneuraminate + GA1 → CMP + GM1 + H+  (cytosol)
   Genes: ST3GAL5
   KEGG R06003; MetaNetX MNXR109022 Closed in the default model.

Genes: B4GALNT1, B3GALT4, ST3GAL1, ST3GAL4, ST3GAL2, LCT, GLB1L, GLB1, TMPPE, ST3GAL5, HEXB, HEXD, HEXA, ST8SIA5, ST6GALNAC5, ST6GALNAC4, ST6GALNAC6, ST6GALNAC3, NEU2, NEU3, NEU4, NEU1, ST8SIA1, ST6GALNAC2